AGORA2 Haemophilus parainfluenzae HK262: Transport, periplasmatic (part 1 of 2)
Organism: Haemophilus parainfluenzae HK262
309 reactions.
Reactions are grouped by the subsystem they have in other AGORA2 strains.

1. meso-2,6-Diaminoheptanedioate diffusion extracellular to periplasm (26DAP_Mtex)
   meso-2,6-Diaminoheptanedioate [extracellular] <=> meso-2,6-Diaminoheptanedioate [periplasm]

2. M-diaminopimelic acid ABC transport, periplasmatic (DAPabcpp)
   meso-2,6-Diaminoheptanedioate [periplasm] + ATP [cytoplasm] + H2O [cytoplasm] => meso-2,6-Diaminoheptanedioate [cytoplasm] + ADP [cytoplasm] + H+ [cytoplasm] + phosphate [cytoplasm]

3. 2-Demethylmenaquinone 8 diffusion extracellular to periplasm (2DMMQ8tex)
   2-Demethylmenaquinone 8 [extracellular] <=> 2-Demethylmenaquinone 8 [periplasm]

4. 2-Demethylmenaquinone 8 uptake via ABC transporter, periplasmatic (2DMMQ8abcpp)
   2-Demethylmenaquinone 8 [periplasm] + ATP [cytoplasm] + H2O [cytoplasm] => 2-Demethylmenaquinone 8 [cytoplasm] + ADP [cytoplasm] + H+ [cytoplasm] + phosphate [cytoplasm]

5. L-dopa diffusion extracellular to periplasm (34DHPHEtex)
   L-dopa [extracellular] <=> L-dopa [periplasm]

6. L-Dopa/Dopamine antiport, periplasmatic (DOPA34DHPHEtpp)
   L-dopa [periplasm] + Dopamine [cytoplasm] <=> L-dopa [cytoplasm] + Dopamine [periplasm]

7. Dopamine diffusion extracellular to periplasm (DOPAtex)
   Dopamine [extracellular] <=> Dopamine [periplasm]

8. 4-Amino-5-hydroxymethyl-2-methylpyrimidine diffusion extracellular to periplasm (4AHMMPtex)
   4-Amino-5-hydroxymethyl-2-methylpyrimidine [extracellular] <=> 4-Amino-5-hydroxymethyl-2-methylpyrimidine [periplasm]

9. Hydroxymethylpyrimidine transport via proton symporter, periplasmatic (HMPyrHsympp)
   4-Amino-5-hydroxymethyl-2-methylpyrimidine [periplasm] + H+ [periplasm] => 4-Amino-5-hydroxymethyl-2-methylpyrimidine [cytoplasm] + H+ [cytoplasm]

10. 5-Fluorouracil diffusion extracellular to periplasm (5FURAtex)
   5-Fluorouracil [extracellular] <=> 5-Fluorouracil [periplasm]

11. 5-Fluorouracil transport via Faciliated Diffusion, periplasmatic (5FURAtpp)
   5-Fluorouracil [periplasm] <=> 5-Fluorouracil [cytoplasm]

12. 7-Aminoclonazepam diffusion extracellular to periplasm (7A_CZPtex)
   7-Aminoclonazepam [extracellular] <=> 7-Aminoclonazepam [periplasm]

13. 7-Aminoclonazepam transport, reversible, hypothetical reaction, periplasmatic (t7ACZPpp)
   7-Aminoclonazepam [periplasm] <=> 7-Aminoclonazepam [cytoplasm]

14. N-acetyl-D-glucosamine diffusion extracellular to periplasm (ACGAMtex)
   N-acetyl-D-glucosamine [extracellular] <=> N-acetyl-D-glucosamine [periplasm]

15. N-Acetyl-D-glucosamine transport via PEP:Pyr PTS, periplasmatic (ACGAptspp)
   N-acetyl-D-glucosamine [periplasm] + Phosphoenolpyruvate [cytoplasm] => N-acetyl-D-glucosamine 6-phosphate(2-) [cytoplasm] + Pyruvate [cytoplasm]

16. acetate diffusion extracellular to periplasm (ACtex)
   Acetate [extracellular] <=> Acetate [periplasm]

17. acetate transporter, periplasmatic (ACtrpp)
   Acetate [periplasm] <=> Acetate [cytoplasm]

18. Adenine diffusion extracellular to periplasm (ADEtex)
   Adenine [extracellular] <=> Adenine [periplasm]

19. adenine transport in via proton symport, periplasmatic (ADEt2pp)
   Adenine [periplasm] + H+ [periplasm] => Adenine [cytoplasm] + H+ [cytoplasm]

20. Adenosine diffusion extracellular to periplasm (ADNtex)
   Adenosine [extracellular] <=> Adenosine [periplasm]

21. Adenosine Transport Cnt3, periplasmatic (ADNCNT3tcpp)
   Adenosine [periplasm] + H+ [periplasm] <=> Adenosine [cytoplasm] + H+ [cytoplasm]

22. Adenosylcobalamin diffusion extracellular to periplasm (ADOCBLtex)
   Adenosylcobalamin [extracellular] <=> Adenosylcobalamin [periplasm]

23. 2-Oxoglutarate diffusion extracellular to periplasm (AKGtex)
   2-Oxoglutarate [extracellular] <=> 2-Oxoglutarate [periplasm]

24. 2-oxoglutarate reversible transport via symport, periplasmatic (AKGt2rpp)
   2-Oxoglutarate [periplasm] + H+ [periplasm] <=> 2-Oxoglutarate [cytoplasm] + H+ [cytoplasm]

25. L-alanyl-L-aspartate diffusion extracellular to periplasm (ALAASPtex)
   L-alanyl-L-aspartate [extracellular] <=> L-alanyl-L-aspartate [periplasm]

26. L-alanyl-L-aspartate transport via ABC system, periplasmatic (ALAASPabcpp)
   L-alanyl-L-aspartate [periplasm] + ATP [cytoplasm] + H2O [cytoplasm] => ADP [cytoplasm] + L-alanyl-L-aspartate [cytoplasm] + H+ [cytoplasm] + phosphate [cytoplasm]

27. L-alanyl-L-glutamine diffusion extracellular to periplasm (ALAGLNtex)
   L-alanyl-L-glutamine [extracellular] <=> L-alanyl-L-glutamine [periplasm]

28. L-alanyl-L-glutamine transport via ABC system, periplasmatic (ALAGLNabcpp)
   L-alanyl-L-glutamine [periplasm] + ATP [cytoplasm] + H2O [cytoplasm] => ADP [cytoplasm] + L-alanyl-L-glutamine [cytoplasm] + H+ [cytoplasm] + phosphate [cytoplasm]

29. L-alanyl-L-glutamate diffusion extracellular to periplasm (ALAGLUtex)
   L-alanyl-L-glutamate [extracellular] <=> L-alanyl-L-glutamate [periplasm]

30. L-alanyl-L-glutamate transport via ABC system, periplasmatic (ALAGLUabcpp)
   L-alanyl-L-glutamate [periplasm] + ATP [cytoplasm] + H2O [cytoplasm] => ADP [cytoplasm] + L-alanyl-L-glutamate [cytoplasm] + H+ [cytoplasm] + phosphate [cytoplasm]

31. L-alanylglycine diffusion extracellular to periplasm (ALAGLYtex)
   L-alanylglycine [extracellular] <=> L-alanylglycine [periplasm]

32. L-alanylglycine transport via ABC system, periplasmatic (ALAGLYabcpp)
   L-alanylglycine [periplasm] + ATP [cytoplasm] + H2O [cytoplasm] => ADP [cytoplasm] + L-alanylglycine [cytoplasm] + H+ [cytoplasm] + phosphate [cytoplasm]

33. L-alanyl-L-histidine diffusion extracellular to periplasm (ALAHIStex)
   L-alanyl-L-histidine [extracellular] <=> L-alanyl-L-histidine [periplasm]

34. L-alanyl-L-histidine transport via ABC system, periplasmatic (ALAHISabcpp)
   L-alanyl-L-histidine [periplasm] + ATP [cytoplasm] + H2O [cytoplasm] => ADP [cytoplasm] + L-alanyl-L-histidine [cytoplasm] + H+ [cytoplasm] + phosphate [cytoplasm]

35. L-alanyl-L-leucine diffusion extracellular to periplasm (ALALEUtex)
   L-alanyl-L-leucine [extracellular] <=> L-alanyl-L-leucine [periplasm]

36. L-alanyl-L-leucine transport via ABC system, periplasmatic (ALALEUabcpp)
   L-alanyl-L-leucine [periplasm] + ATP [cytoplasm] + H2O [cytoplasm] => ADP [cytoplasm] + L-alanyl-L-leucine [cytoplasm] + H+ [cytoplasm] + phosphate [cytoplasm]

37. L-alanyl-L-threonine diffusion extracellular to periplasm (ALATHRtex)
   L-alanyl-L-threonine [extracellular] <=> L-alanyl-L-threonine [periplasm]

38. L-alanyl-L-threonine transport via ABC system, periplasmatic (ALATHRabcpp)
   L-alanyl-L-threonine [periplasm] + ATP [cytoplasm] + H2O [cytoplasm] => ADP [cytoplasm] + L-alanyl-L-threonine [cytoplasm] + H+ [cytoplasm] + phosphate [cytoplasm]

39. L-alanine diffusion extracellular to periplasm (ALA_Ltex)
   L-alanine [extracellular] <=> L-alanine [periplasm]

40. L-Alanine Reversible Transport via Proton Symport, periplasmatic (ALAt2rpp)
   L-alanine [periplasm] + H+ [periplasm] <=> L-alanine [cytoplasm] + H+ [cytoplasm]

41. 7-Amino Nitrozepam diffusion extracellular to periplasm (ANZPtex)
   7-Amino Nitrozepam [extracellular] <=> 7-Amino Nitrozepam [periplasm]

42. 7-Amino Nitrozepam transport, reversible, hypothetical reaction, periplasmatic (tANZPpp)
   7-Amino Nitrozepam [periplasm] <=> 7-Amino Nitrozepam [cytoplasm]

43. Arbutin diffusion extracellular to periplasm (ARBTtex)
   Arbutin [extracellular] <=> Arbutin [periplasm]

44. arbutin transport via PEP:Pyr PTS, periplasmatic (ARBTptspp)
   Arbutin [periplasm] + Phosphoenolpyruvate [cytoplasm] => Arbutin 6-phosphate [cytoplasm] + Pyruvate [cytoplasm]

45. L-arginine diffusion extracellular to periplasm (ARG_Ltex)
   L-arginine [extracellular] <=> L-arginine [periplasm]

46. Y+Lat2 Utilized Transport, periplasmatic (r1667pp)
   L-arginine [periplasm] + Ornithine [cytoplasm] <=> L-arginine [cytoplasm] + Ornithine [periplasm]

47. Ornithine diffusion extracellular to periplasm (ORNtex)
   Ornithine [extracellular] <=> Ornithine [periplasm]

48. putrescine/ornithine antiporter, periplasmatic (PTRCORNt7pp)
   Ornithine [cytoplasm] + Putrescine [periplasm] <=> Ornithine [periplasm] + Putrescine [cytoplasm]

49. L-asparagine diffusion extracellular to periplasm (ASN_Ltex)
   L-asparagine [extracellular] <=> L-asparagine [periplasm]

50. L-asparagine reversible transport via proton symport, periplasmatic (ASNt2rpp)
   L-asparagine [periplasm] + H+ [periplasm] <=> L-asparagine [cytoplasm] + H+ [cytoplasm]

51. L-aspartate diffusion extracellular to periplasm (ASP_Ltex)
   L-aspartate [extracellular] <=> L-aspartate [periplasm]

52. L-asparate transport via proton symport (3 H), periplasmatic (ASPt2_3pp)
   L-aspartate [periplasm] + 3 H+ [periplasm] => L-aspartate [cytoplasm] + 3 H+ [cytoplasm]

53. chenodeoxycholate diffusion extracellular to periplasm (C02528tex)
   chenodeoxycholate [extracellular] <=> chenodeoxycholate [periplasm]

54. calcium(2+) diffusion extracellular to periplasm (CA2tex), EC 3.6.3.8
   calcium(2+) [extracellular] <=> calcium(2+) [periplasm]

55. Calcium transport via proton antiport, irreversible, periplasmatic (CAt4ipp)
   calcium(2+) [periplasm] + H+ [cytoplasm] => calcium(2+) [cytoplasm] + H+ [periplasm]

56. Cob(I)alamin diffusion extracellular to periplasm (CBL1tex)
   Cob(I)alamin [extracellular] <=> Cob(I)alamin [periplasm]

57. Cob(1)alamin transport via ABC system, periplasmatic (CBL1abcpp), EC 3.6.3.33
   ATP [cytoplasm] + Cob(I)alamin [periplasm] + H2O [cytoplasm] => ADP [cytoplasm] + Cob(I)alamin [cytoplasm] + H+ [cytoplasm] + phosphate [cytoplasm]

58. Cob(II)alamin diffusion extracellular to periplasm (CBL2tex)
   Cob(II)alamin [extracellular] <=> Cob(II)alamin [periplasm]

59. Cob(II)alamin transport via ABC system, periplasmatic (CBL2abcpp)
   ATP [cytoplasm] + Cob(II)alamin [periplasm] + H2O [cytoplasm] => ADP [cytoplasm] + Cob(II)alamin [cytoplasm] + H+ [cytoplasm] + phosphate [cytoplasm]

60. Cadmium diffusion extracellular to periplasm (CD2tex)
   Cadmium [extracellular] <=> Cadmium [periplasm]

61. cadmium transport out via antiport, reversible, periplasmatic (CD2t6rpp)
   Cadmium [cytoplasm] + H+ [periplasm] + potassium [periplasm] <=> Cadmium [periplasm] + H+ [cytoplasm] + potassium [cytoplasm]

62. potassium transport via uniport reversible (facilitated diffusion), periplasmatic (Kt1rpp)
   potassium [periplasm] <=> potassium [cytoplasm]

63. potassium proton antiporter irreversible, periplasmatic (Kt3pp)
   H+ [periplasm] + potassium [cytoplasm] => H+ [cytoplasm] + potassium [periplasm]

64. potassium diffusion extracellular to periplasm (Ktex)
   potassium [extracellular] <=> potassium [periplasm]

65. ZN2t4, periplasmatic (ZN2t4pp)
   H+ [periplasm] + potassium [periplasm] + Zinc [cytoplasm] <=> H+ [cytoplasm] + potassium [cytoplasm] + Zinc [periplasm]

66. Zinc diffusion extracellular to periplasm (ZN2tex)
   Zinc [extracellular] <=> Zinc [periplasm]

67. zinc transport via ABC system, periplasmatic (ZNabcpp), EC 3.6.3.5
   ATP [cytoplasm] + H2O [cytoplasm] + Zinc [periplasm] => ADP [cytoplasm] + H+ [cytoplasm] + phosphate [cytoplasm] + Zinc [cytoplasm]

68. L-cysteinylglycine diffusion extracellular to periplasm (CGLYtex)
   L-cysteinylglycine [extracellular] <=> L-cysteinylglycine [periplasm]

69. L-cysteinylglycine transport via ABC system, periplasmatic (CGLYabcpp)
   ATP [cytoplasm] + L-cysteinylglycine [periplasm] + H2O [cytoplasm] => ADP [cytoplasm] + L-cysteinylglycine [cytoplasm] + H+ [cytoplasm] + phosphate [cytoplasm]

70. Chloramphenicol diffusion extracellular to periplasm (CHLPHNCLtex)
   Chloramphenicol [extracellular] <=> Chloramphenicol [periplasm]

71. Chloramphenicol transport, reversible, hypothetical reaction, periplasmatic (tCAPpp)
   Chloramphenicol [periplasm] <=> Chloramphenicol [cytoplasm]

72. Cholate diffusion extracellular to periplasm (CHOLATEtex)
   Cholate [extracellular] <=> Cholate [periplasm]

73. Choline diffusion extracellular to periplasm (CHOLtex)
   Choline [extracellular] <=> Choline [periplasm]

74. choline transport via proton symport, reversible, periplasmatic (CHLt2rpp)
   Choline [periplasm] + H+ [periplasm] <=> Choline [cytoplasm] + H+ [cytoplasm]

75. Citrate diffusion extracellular to periplasm (CITtex)
   Citrate [extracellular] <=> Citrate [periplasm]

76. iron (III) dicitrate transport via ABC system, periplasmatic (FEDCabcpp)
   ATP [cytoplasm] + 2 Citrate [periplasm] + Fe3+ [periplasm] + H2O [cytoplasm] => ADP [cytoplasm] + 2 Citrate [cytoplasm] + Fe3+ [cytoplasm] + H+ [cytoplasm] + phosphate [cytoplasm]

77. Chloride diffusion extracellular to periplasm (CLtex)
   Chloride [extracellular] <=> Chloride [periplasm]

78. Major Facilitator(MFS) TCDB:2.A.1.14.6, periplasmatic (r2137pp)
   Chloride [periplasm] <=> Chloride [cytoplasm]

79. carbon dioxide diffusion extracellular to periplasm (CO2tex)
   CO2 [extracellular] <=> CO2 [periplasm]

80. CO2 Transporter via Diffusion, periplasmatic (CO2tpp)
   CO2 [periplasm] <=> CO2 [cytoplasm]

81. Co2+ diffusion extracellular to periplasm (COBALT2tex)
   Co2+ [extracellular] <=> Co2+ [periplasm]

82. cobalt transport in/out via permease (no H+), periplasmatic (COBALTt5pp)
   Co2+ [cytoplasm] <=> Co2+ [periplasm]

83. cytosine diffusion extracellular to periplasm (CSNtex)
   cytosine [extracellular] <=> cytosine [periplasm]

84. cytosine transport in via proton symport, periplasmatic (CSNt2pp)
   cytosine [periplasm] + H+ [periplasm] => cytosine [cytoplasm] + H+ [cytoplasm]

85. Cu2+ diffusion extracellular to periplasm (CU2tex)
   Cu2+ [extracellular] <=> Cu2+ [periplasm]

86. Copper transport via ABC system, periplasmatic (Cuabcpp)
   ATP [cytoplasm] + Cu2+ [periplasm] + H2O [cytoplasm] => ADP [cytoplasm] + Cu2+ [cytoplasm] + H+ [cytoplasm] + phosphate [cytoplasm]

87. Copper export via ATPase, periplasmatic (Cut1pp)
   ATP [cytoplasm] + Cu2+ [cytoplasm] + H2O [cytoplasm] => ADP [cytoplasm] + Cu2+ [periplasm] + H+ [cytoplasm] + phosphate [cytoplasm]

88. L-cysteine diffusion extracellular to periplasm (CYS_Ltex)
   L-cysteine [extracellular] <=> L-cysteine [periplasm]

89. L-cysteine reversible transport via proton symport, periplasmatic (CYSt2rpp)
   L-cysteine [periplasm] + H+ [periplasm] <=> L-cysteine [cytoplasm] + H+ [cytoplasm]

90. Cytidine diffusion extracellular to periplasm (CYTDtex)
   Cytidine [extracellular] <=> Cytidine [periplasm]

91. Cytidine Transport in via Proton Symport, Reversible, periplasmatic (CYTDt2rpp)
   Cytidine [periplasm] + H+ [periplasm] <=> Cytidine [cytoplasm] + H+ [cytoplasm]

92. Clonazepam diffusion extracellular to periplasm (CZPtex)
   Clonazepam [extracellular] <=> Clonazepam [periplasm]

93. Clonazepam transport, reversible, hypothetical reaction, periplasmatic (tCZPpp)
   Clonazepam [periplasm] <=> Clonazepam [cytoplasm]

94. 2-deoxyadenosine diffusion extracellular to periplasm (DAD_2tex)
   2-deoxyadenosine [extracellular] <=> 2-deoxyadenosine [periplasm]

95. deoxyadenosine transport in via proton symport reversible, periplasmatic (DADNt2rpp)
   2-deoxyadenosine [periplasm] + H+ [periplasm] <=> 2-deoxyadenosine [cytoplasm] + H+ [cytoplasm]

96. deoxycholic acid diffusion extracellular to periplasm (DCHACtex)
   deoxycholic acid [extracellular] <=> deoxycholic acid [periplasm]

97. Deoxycytidine diffusion extracellular to periplasm (DCYTtex)
   Deoxycytidine [extracellular] <=> Deoxycytidine [periplasm]

98. deoxycytidine transport in via proton symport reversible, periplasmatic (DCYTt2rpp)
   Deoxycytidine [periplasm] + H+ [periplasm] <=> Deoxycytidine [cytoplasm] + H+ [cytoplasm]

99. Gemcitabine diffusion extracellular to periplasm (DFDCYTDtex)
   Gemcitabine [extracellular] <=> Gemcitabine [periplasm]

100. Cytidine Deaminase (Gemcitabine), periplasmatic (DFDCYTDDepp)
   Gemcitabine + H2O + H+ => 2,2-Difluorodeoxyuridine + Ammonium  (periplasm)

101. 2,2-Difluorodeoxyuridine diffusion extracellular to periplasm (DFDURItex)
   2,2-Difluorodeoxyuridine [extracellular] <=> 2,2-Difluorodeoxyuridine [periplasm]

102. glycochenodeoxycholate diffusion extracellular to periplasm (DGCHOLtex)
   glycochenodeoxycholate [extracellular] <=> glycochenodeoxycholate [periplasm]

103. Deoxyguanosine diffusion extracellular to periplasm (DGSNtex)
   Deoxyguanosine [extracellular] <=> Deoxyguanosine [periplasm]

104. deoxyguanosine transport in via proton symport, periplasmatic (DGSNt2pp)
   Deoxyguanosine [periplasm] + H+ [periplasm] => Deoxyguanosine [cytoplasm] + H+ [cytoplasm]

105. Deoxyinosine diffusion extracellular to periplasm (DINtex)
   Deoxyinosine [extracellular] <=> Deoxyinosine [periplasm]

106. deoxyinosine transport in via proton symport, periplasmatic (DINSt2pp)
   Deoxyinosine [periplasm] + H+ [periplasm] => Deoxyinosine [cytoplasm] + H+ [cytoplasm]

107. Deoxyuridine diffusion extracellular to periplasm (DURItex)
   Deoxyuridine [extracellular] <=> Deoxyuridine [periplasm]

108. deoxyuridine transport in via proton symport, periplasmatic (DURIt2pp)
   Deoxyuridine [periplasm] + H+ [periplasm] => Deoxyuridine [cytoplasm] + H+ [cytoplasm]

109. 5-Fluorocytosine diffusion extracellular to periplasm (FCSNtex)
   5-Fluorocytosine [extracellular] <=> 5-Fluorocytosine [periplasm]

110. 5-fluorocytosine transport via Faciliated Diffusion, periplasmatic (FCSNtpp)
   5-Fluorocytosine [periplasm] <=> 5-Fluorocytosine [cytoplasm]

111. Fe3+ diffusion extracellular to periplasm (FE3tex)
   Fe3+ [extracellular] <=> Fe3+ [periplasm]

112. iron (III) transport via ABC system, periplasmatic (FE3abcpp), EC 3.6.3.30
   ATP [cytoplasm] + Fe3+ [periplasm] + H2O [cytoplasm] => ADP [cytoplasm] + Fe3+ [cytoplasm] + H+ [cytoplasm] + phosphate [cytoplasm]

113. Ferrichrome diffusion extracellular to periplasm (FECRMtex)
   Ferrichrome [extracellular] <=> Ferrichrome [periplasm]

114. Ferrichrome transport via ABC module, periplasmatic (FECRMabcpp), EC 3.6.3.34
   ATP [cytoplasm] + Ferrichrome [periplasm] + H2O [cytoplasm] => ADP [cytoplasm] + Ferrichrome [cytoplasm] + H+ [cytoplasm] + phosphate [cytoplasm]

115. Formate diffusion extracellular to periplasm (FORtex)
   Formate [extracellular] <=> Formate [periplasm]

116. formate transport in via proton symport, periplasmatic (FORt2rpp)
   Formate [periplasm] + H+ [periplasm] <=> Formate [cytoplasm] + H+ [cytoplasm]

117. D-Fructose diffusion extracellular to periplasm (FRUtex)
   D-Fructose [extracellular] <=> D-Fructose [periplasm]

118. D-fructose transport via PEP:Pyr PTS, periplasmatic (FRUptspp)
   D-Fructose [periplasm] + Phosphoenolpyruvate [cytoplasm] => D-Fructose 1-phosphate [cytoplasm] + Pyruvate [cytoplasm]

119. Fumarate diffusion extracellular to periplasm (FUMtex)
   Fumarate [extracellular] <=> Fumarate [periplasm]

120. fumarate irreversible transport via symport, periplasmatic (FUMt2pp)
   Fumarate [periplasm] + H+ [periplasm] => Fumarate [cytoplasm] + H+ [cytoplasm]

121. galactitol diffusion extracellular to periplasm (GALTtex)
   galactitol [extracellular] <=> galactitol [periplasm]

122. Galactitol transport via PEP:Pyr PTS, periplasmatic (GALTptspp)
   galactitol [periplasm] + Phosphoenolpyruvate [cytoplasm] => Galactitol 1-phosphate [cytoplasm] + Pyruvate [cytoplasm]

123. D-Galactose diffusion extracellular to periplasm (GALtex)
   D-Galactose [extracellular] <=> D-Galactose [periplasm]

124. D-galactose transport via ABC system, periplasmatic (GALabcpp), EC 3.6.3.17
   ATP [cytoplasm] + D-Galactose [periplasm] + H2O [cytoplasm] => ADP [cytoplasm] + D-Galactose [cytoplasm] + H+ [cytoplasm] + phosphate [cytoplasm]

125. Galactose Transport (Uniport), periplasmatic (GALt1rpp)
   D-Galactose [periplasm] <=> D-Galactose [cytoplasm]

126. D-Glucosamine diffusion extracellular to periplasm (GAMtex)
   D-Glucosamine [extracellular] <=> D-Glucosamine [periplasm]

127. D-glucosamine transport via PEP:Pyr PTS, periplasmatic (GAMptspp)
   D-Glucosamine [periplasm] + Phosphoenolpyruvate [cytoplasm] => D-Glucosamine 6-phosphate [cytoplasm] + Pyruvate [cytoplasm]

128. glycolaldehyde diffusion extracellular to periplasm (GCALDtex)
   glycolaldehyde [extracellular] <=> glycolaldehyde [periplasm]

129. Glycoaldehydye reversible transport, periplasmatic (GCALDtpp)
   glycolaldehyde [periplasm] <=> glycolaldehyde [cytoplasm]

130. Glycocholate diffusion extracellular to periplasm (GCHOLAtex)
   glycocholate [extracellular] <=> glycocholate [periplasm]

131. D-glucose diffusion extracellular to periplasm (GLC_Dtex)
   D-glucose [extracellular] <=> D-glucose [periplasm]

132. D-glucose transport via ABC system, periplasmatic (GLCabcpp), EC 3.6.3.17
   ATP [cytoplasm] + D-glucose [periplasm] + H2O [cytoplasm] => ADP [cytoplasm] + D-glucose [cytoplasm] + H+ [cytoplasm] + phosphate [cytoplasm]

133. D-glucose transport via PEP:Pyr PTS, periplasmatic (GLCptspp)
   D-glucose [periplasm] + Phosphoenolpyruvate [cytoplasm] => D-Glucose 6-phosphate [cytoplasm] + Pyruvate [cytoplasm]

134. D-glucose transport in via proton symport, periplasmatic (GLCt2pp)
   D-glucose [periplasm] + H+ [periplasm] => D-glucose [cytoplasm] + H+ [cytoplasm]

135. L-glutamine diffusion extracellular to periplasm (GLN_Ltex)
   L-glutamine [extracellular] <=> L-glutamine [periplasm]

136. L-glutamine reversible transport via proton symport, periplasmatic (GLNt2rpp)
   L-glutamine [periplasm] + H+ [periplasm] <=> L-glutamine [cytoplasm] + H+ [cytoplasm]

137. D-Glutamate diffusion extracellular to periplasm (GLU_Dtex)
   D-Glutamate [extracellular] <=> D-Glutamate [periplasm]

138. glucose/mannose:H+ permease, periplasmatic (D_GLUMANtpp)
   D-Glutamate [periplasm] + H+ [cytoplasm] + D-Mannose [cytoplasm] <=> D-Glutamate [cytoplasm] + H+ [periplasm] + D-Mannose [periplasm]

139. D-mannose transport via PEP:Pyr PTS, periplasmatic (MANptspp)
   D-Mannose [periplasm] + Phosphoenolpyruvate [cytoplasm] => D-Mannose 6-phosphate [cytoplasm] + Pyruvate [cytoplasm]

140. D-mannose transport in via proton symport reversible, periplasmatic (MANt2rpp)
   H+ [periplasm] + D-Mannose [periplasm] <=> H+ [cytoplasm] + D-Mannose [cytoplasm]

141. D-Mannose diffusion extracellular to periplasm (MANtex)
   D-Mannose [extracellular] <=> D-Mannose [periplasm]

142. L-glutamate diffusion extracellular to periplasm (GLU_Ltex)
   L-glutamate [extracellular] <=> L-glutamate [periplasm]

143. L-glutamate transport via proton symport, reversible, periplasmatic (GLUt2rpp)
   L-glutamate [periplasm] + H+ [periplasm] <=> L-glutamate [cytoplasm] + H+ [cytoplasm]

144. Major Facilitator (Mfs) Tcdb:2.A.18.6.3, periplasmatic (r1144pp)
   L-glutamate [periplasm] + Sodium [periplasm] => L-glutamate [cytoplasm] + Sodium [cytoplasm]

145. Glycyl-L-asparagine diffusion extracellular to periplasm (GLYASNtex)
   Glycyl-L-asparagine [extracellular] <=> Glycyl-L-asparagine [periplasm]

146. Glycyl-L-asparagine transport via ABC system, periplasmatic (GLYASNabcpp)
   ATP [cytoplasm] + Glycyl-L-asparagine [periplasm] + H2O [cytoplasm] => ADP [cytoplasm] + Glycyl-L-asparagine [cytoplasm] + H+ [cytoplasm] + phosphate [cytoplasm]

147. Glycyl-L-aspartate diffusion extracellular to periplasm (GLYASPtex)
   Glycyl-L-aspartate [extracellular] <=> Glycyl-L-aspartate [periplasm]

148. Glycyl-L-aspartate transport via ABC system, periplasmatic (GLYASPabcpp)
   ATP [cytoplasm] + Glycyl-L-aspartate [periplasm] + H2O [cytoplasm] => ADP [cytoplasm] + Glycyl-L-aspartate [cytoplasm] + H+ [cytoplasm] + phosphate [cytoplasm]

149. Glycerol 3-phosphate diffusion extracellular to periplasm (GLYC3Ptex)
   Glycerol 3-phosphate [extracellular] <=> Glycerol 3-phosphate [periplasm]

150. glycerol-3-phosphate transport in via proton symport irreversible, periplasmatic (GLYC3Ptipp)
   Glycerol 3-phosphate [periplasm] + H+ [periplasm] => Glycerol 3-phosphate [cytoplasm] + H+ [cytoplasm]

151. Gly-Cys diffusion extracellular to periplasm (GLYCYStex)
   Gly-Cys [extracellular] <=> Gly-Cys [periplasm]

152. Gly-Cys ABC transporter, periplasmatic (GLYCYSabcpp)
   ATP [cytoplasm] + Gly-Cys [periplasm] + H2O [cytoplasm] => ADP [cytoplasm] + Gly-Cys [cytoplasm] + H+ [cytoplasm] + phosphate [cytoplasm]